Pyrimidine metabolism - Corynebacterium pseudotuberculosis 267
KEGG pathway cor00240
Organism: Corynebacterium pseudotuberculosis 267 (Prokaryotes > Bacteria > Actinomycetota > Corynebacterium)
Derived from the reference map by orthology, which does not show that the pathway is active here.
Class: Metabolism > Nucleotide metabolism

[Pyrimidine deoxyribonucleotide biosynthesis, UDP => dTTP (module M00938, complete in this genome)]
Step 1: UDP => dUDP. dUDP + Thioredoxin disulfide + H2O <=> Thioredoxin + UDP (R02018, EC 1.17.4.1). Catalysed by ribonucleoside-diphosphate reductase alpha chain: nrdE (Cp267_1741); ribonucleoside-diphosphate reductase beta chain: nrdF2 (Cp267_1738), nrdF (Cp267_1795).
Step 2: dUDP <=> dUTP. ATP + dUDP <=> ADP + dUTP (R02331, EC 2.7.4.6). Catalysed by nucleoside-diphosphate kinase: ndk (Cp267_1653).
Step 3: dUTP => dUMP. dUTP + H2O <=> dUMP + Diphosphate (R02100, EC 3.6.1.23). Catalysed by dUTP diphosphatase: dut (Cp267_1257).
Step 4: dUMP => dTMP. dUMP + 5,10-Methylenetetrahydrofolate <=> Dihydrofolate + dTMP (R02101, EC 2.1.1.45). Catalysed by thymidylate synthase: thyA (Cp267_0661). Alternatively: 5,10-Methylenetetrahydrofolate + dUMP + NADPH + H+ <=> Tetrahydrofolate + dTMP + NADP+ (R06613, EC 2.1.1.148). Catalysed by thymidylate synthase (FAD): thyX (Cp267_1322).
Step 5: dTMP => dTDP. ATP + dTMP <=> ADP + dTDP (R02094, EC 2.7.4.9). Catalysed by dTMP kinase: tmk (Cp267_0537).
Step 6: dTDP <=> dTTP. ATP + dTDP <=> ADP + dTTP (R02093, EC 2.7.4.6). Catalysed by nucleoside-diphosphate kinase: ndk.

[Deoxyribonucleotide biosynthesis, ADP/GDP/CDP/UDP => dATP/dGTP/dCTP/dUTP (module M00053, complete in this genome)]
Step 1: ADP => dADP. dADP + Thioredoxin disulfide + H2O <=> Thioredoxin + ADP (R02017, EC 1.17.4.1). Catalysed by ribonucleoside-diphosphate reductase alpha chain: nrdE; ribonucleoside-diphosphate reductase beta chain: nrdF2, nrdF.
Step 2: dADP => dATP. ATP + dADP <=> ADP + dATP (R01137, EC 2.7.4.6). Catalysed by nucleoside-diphosphate kinase: ndk.
Step 3: New starting compound: GDP => dGDP. dGDP + Thioredoxin disulfide + H2O <=> GDP + Thioredoxin (R02019, EC 1.17.4.1). Catalysed by ribonucleoside-diphosphate reductase alpha chain: nrdE; ribonucleoside-diphosphate reductase beta chain: nrdF2, nrdF.
Step 4: dGDP => dGTP. ATP + dGDP <=> ADP + dGTP (R01857, EC 2.7.4.6). Catalysed by nucleoside-diphosphate kinase: ndk.
Step 5: New starting compound: CDP => dCDP. dCDP + Thioredoxin disulfide + H2O <=> Thioredoxin + CDP (R02024, EC 1.17.4.1). Catalysed by ribonucleoside-diphosphate reductase alpha chain: nrdE; ribonucleoside-diphosphate reductase beta chain: nrdF2, nrdF.
Step 6: dCDP <=> dCTP. ATP + dCDP <=> ADP + dCTP (R02326, EC 2.7.4.6). Catalysed by nucleoside-diphosphate kinase: ndk.
Step 7: New starting compound: UDP => dUDP. Reaction R02018 (nrdE, nrdF2, nrdF), as in step 1 of module M00938.
Step 8: dUDP <=> dUTP. Reaction R02331 (ndk), as in step 2 of module M00938.

[De novo pyrimidine biosynthesis, glutamine (+ PRPP) => UMP (module M00051, partly present)]
Step 1: L-Glutamine => Carbamoyl phosphate. 2 ATP + L-Glutamine + HCO3- + H2O <=> 2 ADP + Orthophosphate + L-Glutamate + Carbamoyl phosphate (R00575, EC 6.3.5.5). Catalysed by carbamoyl-phosphate synthase large subunit: carB (Cp267_1180); carbamoyl-phosphate synthase small subunit: carA (Cp267_1181).
Step 2: Carbamoyl phosphate => N-Carbamoyl-L-aspartate. Carbamoyl phosphate + L-Aspartate <=> Orthophosphate + N-Carbamoyl-L-aspartate (R01397, EC 2.1.3.2). Catalysed by aspartate carbamoyltransferase catalytic subunit: pyrB (Cp267_1183).
Step 3: N-Carbamoyl-L-aspartate <=> (S)-Dihydroorotate. (S)-Dihydroorotate + H2O <=> N-Carbamoyl-L-aspartate (R01993, EC 3.5.2.3). Catalysed by dihydroorotase: pyrC (Cp267_1182).
Step 4: (S)-Dihydroorotate <=> Orotate. (S)-Dihydroorotate + Quinone <=> Orotate + Hydroquinone (R01868, EC 1.3.5.2). Catalysed by dihydroorotate dehydrogenase: pyrD (Cp267_1104).
Step 5: Orotate + 5-Phospho-alpha-D-ribose 1-diphosphate <=> Orotidine 5'-phosphate. Orotidine 5'-phosphate + Diphosphate <=> Orotate + 5-Phospho-alpha-D-ribose 1-diphosphate (R01870, EC 2.4.2.10). Catalysed by orotate phosphoribosyltransferase: pyrE (Cp267_1935).
Step 6: Orotidine 5'-phosphate => UMP. Orotidine 5'-phosphate <=> UMP + CO2 (R00965, EC 4.1.1.23). Catalysed by orotidine-5'-phosphate decarboxylase: pyrF (Cp267_1179).

[Pyrimidine ribonucleotide biosynthesis, UMP => UDP/UTP,CDP/CTP (module M00052, partly present)]
Step 1: UMP <=> UDP. ATP + UMP <=> ADP + UDP (R00158, EC 2.7.4.22). Catalysed by uridylate kinase: pyrH (Cp267_1365).
Step 2: UDP <=> UTP. ATP + UDP <=> ADP + UTP (R00156, EC 2.7.4.6). Catalysed by nucleoside-diphosphate kinase: ndk.
Step 3: UTP => CTP. Reaction R00571 or R00573. No gene is listed for this step.
Step 4: CTP <=> CDP. ATP + CDP <=> ADP + CTP (R00570, EC 2.7.4.6). Catalysed by nucleoside-diphosphate kinase: ndk.

[Further reactions]
Uracil => UMP. UMP + Diphosphate <=> Uracil + 5-Phospho-alpha-D-ribose 1-diphosphate (R00966, EC 2.4.2.9). Catalysed by uracil phosphoribosyltransferase: upp (Cp267_0489); pyrimidine operon attenuation protein / uracil phosphoribosyltransferase: pyrR (Cp267_1184).
UMP => Uridine. UMP + H2O <=> Uridine + Orthophosphate (R00963, EC 3.1.3.5). Catalysed by 5'-nucleotidase: Cp267_1565.
Uridine => Uracil. Uridine + H2O <=> Uracil + D-Ribose (R01080, EC 3.2.2.3). Catalysed by inosine/uridine nucleosidase: iunH2 (Cp267_1844).
dUMP => dUDP. ATP + dUMP <=> ADP + dUDP (R02098, EC 2.7.4.9). Catalysed by dTMP kinase: tmk.
dUMP => Deoxyuridine. dUMP + H2O <=> Deoxyuridine + Orthophosphate (R02102, EC 3.1.3.5). Catalysed by 5'-nucleotidase: Cp267_1565.
Deoxyuridine <=> Uracil. Deoxyuridine + Orthophosphate <=> Uracil + 2-Deoxy-D-ribose 1-phosphate (R02484, EC 2.4.2.4). Catalysed by thymidine phosphorylase: deoA (Cp267_2065).
dTMP => Thymidine. dTMP + H2O <=> Thymidine + Orthophosphate (R01569, EC 3.1.3.5). Catalysed by 5'-nucleotidase: Cp267_1565.
Thymidine <=> Thymine + 2-Deoxy-D-ribose 1-phosphate. Thymidine + Orthophosphate <=> Thymine + 2-Deoxy-D-ribose 1-phosphate (R01570, EC 2.4.2.4). Catalysed by thymidine phosphorylase: deoA.
dTTP => dTMP. dTTP + H2O <=> dTMP + Diphosphate (R11323, EC 3.6.1.-). Catalysed by nucleoside triphosphate pyrophosphatase: maf (Cp267_0503).
UTP => UMP. UTP + H2O <=> UMP + Diphosphate (R00662, EC 3.6.1.-). Catalysed by nucleoside triphosphate pyrophosphatase: maf.
UTP => dUTP. UTP + Formate <=> dUTP + CO2 + H2O (R11635, EC 1.1.98.6). Catalysed by ribonucleoside-triphosphate reductase (formate): nrdD (Cp267_0345).
CTP => CMP. CTP + H2O <=> CMP + Diphosphate (R00515, EC 3.6.1.-). Catalysed by nucleoside triphosphate pyrophosphatase: maf.
CMP => Cytidine. CMP + H2O <=> Cytidine + Orthophosphate (R00511, EC 3.1.3.5). Catalysed by 5'-nucleotidase: Cp267_1565.
CMP <=> CDP. ATP + CMP <=> ADP + CDP (R00512, EC 2.7.4.25). Catalysed by CMP/dCMP kinase: cmk (Cp267_1020).
dCMP => Deoxycytidine. dCMP + H2O <=> Deoxycytidine + Orthophosphate (R01664, EC 3.1.3.5). Catalysed by 5'-nucleotidase: Cp267_1565.
dCMP <=> dCDP. ATP + dCMP <=> ADP + dCDP (R01665, EC 2.7.4.25). Catalysed by CMP/dCMP kinase: cmk.
2'-Deoxy-5-hydroxymethylcytidine-5'-diphosphate => 2'-Deoxy-5-hydroxymethylcytidine-5'-triphosphate. 2'-Deoxy-5-hydroxymethylcytidine-5'-diphosphate + ATP <=> 2'-Deoxy-5-hydroxymethylcytidine-5'-triphosphate + ADP (R00139, EC 2.7.4.6). Catalysed by nucleoside-diphosphate kinase: ndk.
Deoxycytidine => Deoxyuridine. Deoxycytidine + H2O <=> Deoxyuridine + Ammonia (R02485, EC 3.5.4.5). Catalysed by cytidine deaminase: cdd (Cp267_2064).
dCTP => dUTP. dCTP + H2O <=> dUTP + Ammonia (R02325, EC 3.5.4.13). Catalysed by dCTP deaminase: dcd (Cp267_2005).
Cytidine => Uridine. Cytidine + H2O <=> Uridine + Ammonia (R01878, EC 3.5.4.5). Catalysed by cytidine deaminase: cdd.
CTP => dCTP. CTP + Formate <=> dCTP + CO2 + H2O (R11636, EC 1.1.98.6). Catalysed by ribonucleoside-triphosphate reductase (formate): nrdD.

[Compounds on the reference map, across all species]
UDP; DNA; RNA; CMP; CTP; L-Glutamine; UTP; Urea; beta-Alanine; UMP; Uracil; CDP; 5-Phospho-alpha-D-ribose 1-diphosphate; Carbamoyl phosphate; Thymine; Thymidine; 3-Oxopropanoate; dCMP; Orotate; Uridine; (S)-Dihydroorotate; dTDP; dTMP; dUMP; Cytosine; Malonate; 5,6-Dihydrouracil; N-Carbamoyl-L-aspartate; dCTP; dTTP; dUTP; Cytidine; Deoxyuridine; 2-Deoxy-D-ribose 1-phosphate; dCDP; Barbiturate; Deoxycytidine; 3',5'-Cyclic CMP; 3-Hydroxypropanoate; Orotidine 5'-phosphate; Pseudouridine 5'-phosphate; (R)-3-Amino-2-methylpropanoate; dUDP; 3'-UMP; Carbamate; Pseudouridine; Methylmalonate; 2',3'-Cyclic CMP; 2',3'-Cyclic UMP; 5-Methylcytosine; 3-Ureidopropionate; 5-Hydroxymethyldeoxycytidylate; 5-Methylbarbiturate; 3'-CMP; P1,P4-Bis(5'-uridyl) tetraphosphate; 2'-Deoxy-5-hydroxymethylcytidine-5'-diphosphate; 2'-Deoxy-5-hydroxymethylcytidine-5'-triphosphate; 3-Oxo-3-ureidopropanoate; (Z)-3-Ureidoacrylate peracid; (Z)-3-Peroxyaminoacrylate; Aminoacrylate; Ureidoacrylate; 3-Oxo-3-ureidoisobutyrate; (R)-5,6-Dihydrothymine; (R)-3-Ureidoisobutyrate; 3',5'-Cyclic UMP

[Modules complete in this genome]
Deoxyribonucleotide biosynthesis, ADP/GDP/CDP/UDP => dATP/dGTP/dCTP/dUTP (M00053)
Pyrimidine deoxyribonucleotide biosynthesis, UDP => dTTP (M00938)

[Related pathways]
Pentose phosphate pathway; Arginine biosynthesis; Alanine, aspartate and glutamate metabolism; Valine, leucine and isoleucine degradation
